Organism: Rattus norvegicus
Category: Metabolic

Summary
A triglyceride (TG, triacylglycerol, TAG, or triacylglyceride) is an ester derived from glycerol and three fatty acids. Triglycerides are the main constituents of body fat in humans and other animals, as well as vegetable fat. They are also present in the blood to enable the bidirectional transference of adipose fat and blood glucose from the liver, and are a major component of human skin oils (Wikipedia). De novo biosynthesis of triglycerides is also known as the phosphatidic acid pathway, and it is mainly associated with the liver and adipose tissue. All membrane-localized enzymes are coloured dark green in the image. First, dihydroxyacetone phosphate (or glycerone phosphate) from glycolysis is used by the cytosolic enzyme glycerol-3-phosphate dehydrogenase [NAD(+)] to synthesize sn-glycerol 3-phosphate. Second, the mitochondrial outer membrane enzyme glycerol-3-phosphate acyltransferase esterifies an acyl-group to the sn-1 position of sn-glycerol 3-phosphate to form 1-acyl-sn-glycerol 3-phosphate (lysophosphatidic acid or LPA). The next three steps are localized to the endoplasmic reticulum membrane. The enzyme 1-acyl-sn-glycerol-3-phosphate acyltransferase converts LPA into phosphatidic acid (1,2-diacyl-sn-glycerol 3-phosphate) by esterifying an acyl-group to the sn-2 position of the glycerol backbone. Next, magnesium-dependent phosphatidate phosphatase catalyzes the conversion of phosphatidic acid into diacylglycerol. Last, the enzyme diacylglycerol O-acyltransferase synthesizes triacylglycerol from diacylglycerol and a fatty acyl-CoA.

Proteins
Glycerol-3-phosphate dehydrogenase [NAD(+)] (Gpd1l, D3ZAP9); Glycerol-3-phosphate acyltransferase 2, mitochondrial (Gpat2, D3ZI76); 1-acylglycerol-3-phosphate O-acyltransferase 1; Lipin 2; Diacylglycerol O-acyltransferase 1 (Dgat1, Q9ERM3)

Metabolites
Coenzyme A; DG(14:1(9Z)/18:4(6Z,9Z,12Z,15Z)/0:0); Dihydroxyacetone phosphate; Docosadienoyl-CoA; Glycerol 3-phosphate; Hydrogen Ion; LPA(14:1(9Z)/0:0); Myristoleoyl-CoA; NAD; NADH; PA(14:1(9Z)/18:4(6Z,9Z,12Z,15Z)); Phosphate; Stearidonoyl-CoA; TG(14:1(9Z)/18:4(6Z,9Z,12Z,15Z)/22:2(13Z,16Z)); Water

Reactions and transport
1. NADH + Dihydroxyacetone phosphate + Hydrogen Ion => NAD + Glycerol 3-phosphate; catalyst: Glycerol-3-phosphate dehydrogenase [NAD(+)], cytoplasmic (Gpd1l)
2. Myristoleoyl-CoA + Glycerol 3-phosphate => Coenzyme A + LPA(14:1(9Z)/0:0); catalyst: Glycerol-3-phosphate acyltransferase 2, mitochondrial (Gpat2)
3. Transport: LPA(14:1(9Z)/0:0) [Mitochondrial Outer Membrane] => LPA(14:1(9Z)/0:0) [Endoplasmic Reticulum Membrane]
4. LPA(14:1(9Z)/0:0) + Stearidonoyl-CoA => Coenzyme A + PA(14:1(9Z)/18:4(6Z,9Z,12Z,15Z)); catalyst: 1-acylglycerol-3-phosphate O-acyltransferase 1
5. Water + PA(14:1(9Z)/18:4(6Z,9Z,12Z,15Z)) => DG(14:1(9Z)/18:4(6Z,9Z,12Z,15Z)/0:0) + Phosphate; catalyst: Lipin 2
6. DG(14:1(9Z)/18:4(6Z,9Z,12Z,15Z)/0:0) + Docosadienoyl-CoA => Coenzyme A + TG(14:1(9Z)/18:4(6Z,9Z,12Z,15Z)/22:2(13Z,16Z)); catalyst: Diacylglycerol O-acyltransferase (Dgat1)

Linked pathways
Glycolysis via Dihydroxyacetone phosphate

Pathway: De Novo Triacylglycerol Biosynthesis TG(14:1(9Z)/18:4(6Z,9Z,12Z,15Z)/22:2(13Z,16Z)) (SMP0088596, PW089615)